Pathway: Nitrotoluene degradation - Xanthomonas oryzae pv. oryzae PXO86
KEGG pathway xoy00633
Organism: Xanthomonas oryzae pv. oryzae PXO86 (Prokaryotes > Bacteria > other Gammaproteobacteria > Xanthomonas)
Genes are placed on KEGG's reference pathway by orthology. The organism may not use every step.
Class: Metabolism > Xenobiotics biodegradation and metabolism

Reactions
- Trinitrotoluene => 4-Hydroxylamino-2,6-dinitrotoluene. Trinitrotoluene + 2 NADPH + 2 H+ <=> 4-Hydroxylamino-2,6-dinitrotoluene + 2 NADP+ + H2O (R08014, EC 1.-.-.-). Catalysed by N-ethylmaleimide reductase: AZ54_14985.
- Trinitrotoluene => 4-Hydroxylamino-2,6-dinitrotoluene. Trinitrotoluene + 2 NADH + 2 H+ <=> 4-Hydroxylamino-2,6-dinitrotoluene + 2 NAD+ + H2O (R08017, EC 1.-.-.-). Catalysed by N-ethylmaleimide reductase: AZ54_14985.
- Trinitrotoluene => 2-Hydroxylamino-4,6-dinitrotoluene. Trinitrotoluene + 2 NADH + 2 H+ <=> 2-Hydroxylamino-4,6-dinitrotoluene + 2 NAD+ + H2O (R08042, EC 1.-.-.-). Catalysed by N-ethylmaleimide reductase: AZ54_14985.
